One subsystem of SRR22360839_bin.14 (ParkinsonLab/Chicken_microbiome), a genome-scale metabolic model of an organism or community that the file does not name: 3 reactions and 1 gene.

- H2O + UDP-N-acetylglucosamine => UDP + N-Acetyl-D-mannosamine in the cytosol. UDP-N-acetyl-D-glucosamine 2-epimerase (EC 5.1.3.14), encoded by k141_79597_1702_560. KEGG R00414; MetaNetX MNXR105025.
- UDP-N-acetylglucosamine <=> UDP-N-acetyl-D-mannosamine in the cytosol. UDP-N-acetyl-D-glucosamine 2-epimerase (EC 5.1.3.14), encoded by k141_79597_1702_560. MetaNetX MNXR105024.
- H2O + UDP-N-acetyl-D-mannosamine => UDP + N-Acetyl-D-mannosamine in the cytosol. N-acetyl-D-mannosamine N-acetylmannosaminohydrolase (EC 5.1.3.14), encoded by k141_79597_1702_560. MetaNetX MNXR107680.

Subsystem: Escherichia coli serotype O:85/Salmonella enterica serotype O:17 O antigen biosynthesis